A KEGG organism pathway
Organism: Granulibacter bethesdensis CGDNIH4 (Prokaryotes > Bacteria > Alphaproteobacteria > Granulibacter) (part 6 of 7)
Genes are placed on KEGG's reference pathway by orthology. The organism may not use every step.

Further reactions:
- Acetaldehyde <=> Acetate. Acetaldehyde + NADP+ + H2O <=> Acetate + NADPH + H+ (R00711, EC 1.2.1.-). Catalysed by aldehyde dehydrogenase: GbCGDNIH4_1022.
- alpha-D-Ribose 1-methylphosphonate 5-triphosphate <=> alpha-D-Ribose 1-methylphosphonate 5-phosphate. alpha-D-Ribose 1-methylphosphonate 5-triphosphate + H2O <=> alpha-D-Ribose 1-methylphosphonate 5-phosphate + Diphosphate (R10186, EC 3.6.1.63). Catalysed by alpha-D-ribose 1-methylphosphonate 5-triphosphate diphosphatase: GbCGDNIH4_1119.
- alpha-D-Ribose 1,2-cyclic phosphate 5-phosphate <=> D-Ribose 1,5-bisphosphate. alpha-D-Ribose 1,2-cyclic phosphate 5-phosphate + H2O <=> D-Ribose 1,5-bisphosphate (R10205, EC 3.1.4.55). Catalysed by phosphoribosyl 1,2-cyclic phosphate phosphodiesterase: GbCGDNIH4_1079.
- Acetyl phosphate <=> Acetate. Acetyl phosphate + H2O <=> Acetate + Orthophosphate (R00317, EC 3.6.1.7). Catalysed by acylphosphatase: GbCGDNIH4_0585.
- Pyruvate <=> Acetyl-CoA. Pyruvate + CoA + NAD+ <=> Acetyl-CoA + CO2 + NADH + H+ (R00209, EC 1.2.1.104). Catalysed by pyruvate dehydrogenase E1 component subunit alpha: GbCGDNIH4_1183; pyruvate dehydrogenase E1 component subunit beta: GbCGDNIH4_1184; dihydrolipoyl dehydrogenase: GbCGDNIH4_1187, GbCGDNIH4_2066; pyruvate dehydrogenase E2 component (dihydrolipoyllysine-residue acetyltransferase): GbCGDNIH4_1185.
- Pyruvate <=> L-Cysteine. L-Cysteine + H2O <=> Hydrogen sulfide + Pyruvate + Ammonia (R00782, EC 4.4.1.13). Catalysed by cysteine-S-conjugate beta-lyase: GbCGDNIH4_0970.
- L-Cystine <=> Thiocysteine. L-Cystine + H2O <=> Pyruvate + Ammonia + Thiocysteine (R02408, EC 4.4.1.13). Catalysed by cysteine-S-conjugate beta-lyase: GbCGDNIH4_0970.
- L-Cysteate <=> 3-Sulfopyruvate. L-Cysteate + 2-Oxoglutarate <=> 3-Sulfopyruvate + L-Glutamate (R02433, EC 2.6.1.1). Catalysed by aspartate aminotransferase: GbCGDNIH4_0715, GbCGDNIH4_0716.
- Pyruvate <=> D-Alanine. D-Alanine + 2-Oxoglutarate <=> Pyruvate + D-Glutamate (R01148, EC 2.6.1.21). Catalysed by D-alanine transaminase: GbCGDNIH4_1121.
- D-Alanine <=> D-Alanyl-D-alanine. ATP + 2 D-Alanine <=> ADP + Orthophosphate + D-Alanyl-D-alanine (R01150, EC 6.3.2.4). Catalysed by D-alanine-D-alanine ligase: GbCGDNIH4_0426.
- Pyruvate <=> D-Alanine. D-Amino acid + Pyruvate <=> 2-Oxo acid + D-Alanine (R01344, EC 2.6.1.21). Catalysed by D-alanine transaminase: GbCGDNIH4_1121.
- Pyruvate <=> Mercaptopyruvate. Mercaptopyruvate + Thioredoxin <=> Hydrogen sulfide + Pyruvate + Thioredoxin disulfide (R03105, EC 2.8.1.2). Catalysed by thiosulfate/3-mercaptopyruvate sulfurtransferase: GbCGDNIH4_0971.
- Pyruvate <=> Acetate. Pyruvate + Ubiquinone + H2O <=> Acetate + Ubiquinol + CO2 (R03145, EC 1.2.5.1). Catalysed by pyruvate dehydrogenase (quinone): GbCGDNIH4_2349.
- 3-Sulfinylpyruvate <=> 3-Sulfino-L-alanine. 3-Sulfino-L-alanine + 2-Oxoglutarate <=> 3-Sulfinylpyruvate + L-Glutamate (R02619, EC 2.6.1.1). Catalysed by aspartate aminotransferase: GbCGDNIH4_0715, GbCGDNIH4_0716.
- L-Cysteine + [Enzyme]-cysteine <=> [Enzyme]-S-sulfanylcysteine. [Enzyme]-cysteine + L-Cysteine <=> [Enzyme]-S-sulfanylcysteine + L-Alanine (R07460, EC 2.8.1.7). Catalysed by cysteine desulfurase: GbCGDNIH4_1943, GbCGDNIH4_1944.
- Mercaptopyruvate <=> L-Cysteine. L-Cysteine + 2-Oxoglutarate <=> Mercaptopyruvate + Glutamate (R00896, EC 2.6.1.1). Catalysed by aspartate aminotransferase: GbCGDNIH4_0715, GbCGDNIH4_0716.
- Phosphoenolpyruvate <=> Pyruvate. Nucleoside triphosphate + Pyruvate <=> NDP + Phosphoenolpyruvate (R02320, EC 2.7.1.40). Catalysed by pyruvate kinase: GbCGDNIH4_0363.
- Oxaloacetate <=> L-Aspartate. L-Aspartate + H2O + Oxygen <=> Oxaloacetate + Ammonia + Hydrogen peroxide (R00357, EC 1.4.3.16). Catalysed by L-aspartate oxidase: GbCGDNIH4_0641.
- Glyoxylate <=> Glycolate. Glycolate + NAD+ <=> Glyoxylate + NADH + H+ (R00717, EC 1.1.1.29). Catalysed by glycerate dehydrogenase: GbCGDNIH4_0049.
- 2-Oxoglutarate <=> Succinyl-CoA. 2-Oxoglutarate + CoA + NAD+ <=> Succinyl-CoA + CO2 + NADH + H+ (R08549, EC 1.2.1.105). Catalysed by 2-oxoglutarate dehydrogenase E1 component: GbCGDNIH4_2068; dihydrolipoyl dehydrogenase: GbCGDNIH4_1187, GbCGDNIH4_2066; 2-oxoglutarate dehydrogenase E2 component (dihydrolipoamide succinyltransferase): GbCGDNIH4_2067.
- D-Glutamate <=> D-Glutamine. D-Glutamine + H2O <=> D-Glutamate + Ammonia (R01579, EC 3.5.1.2). Catalysed by phosphoribosylformylglycinamidine synthase subunit PurQ / glutaminase: GbCGDNIH4_1669.
- (S)-Methylmalonate semialdehyde <=> Propanoyl-CoA. (S)-Methylmalonate semialdehyde + CoA + NAD+ <=> Propanoyl-CoA + CO2 + NADH + H+ (R00935, EC 1.2.1.27). Catalysed by malonate-semialdehyde dehydrogenase (acetylating) / methylmalonate-semialdehyde dehydrogenase: GbCGDNIH4_1608a.
- D-Phenylalanine <=> Phenylpyruvate. D-Phenylalanine + H2O + Quinone <=> Phenylpyruvate + Ammonia + Hydroquinone (R01374, EC 1.4.5.1). Catalysed by D-amino-acid dehydrogenase: GbCGDNIH4_0502.
- D-Phenylalanine <=> Phenylpyruvate. D-Phenylalanine + 2-Oxoglutarate <=> Phenylpyruvate + D-Glutamate (R01582, EC 2.6.1.21). Catalysed by D-alanine transaminase: GbCGDNIH4_1121.
- 2-Phenylacetamide <=> Phenylacetic acid. 2-Phenylacetamide + H2O <=> Phenylacetic acid + Ammonia (R02540, EC 3.5.1.4). Catalysed by amidase: GbCGDNIH4_1839.
- 3-Fumarylpyruvate <=> Fumarate + Pyruvate. 3-Fumarylpyruvate + H2O <=> Fumarate + Pyruvate (R01085, EC 3.7.1.20). Catalysed by fumarylpyruvate hydrolase: GbCGDNIH4_2003.
- L-Phenylalanine <=> 2-Phenylacetamide. L-Phenylalanine + Oxygen <=> 2-Phenylacetamide + CO2 (R00698, EC 1.11.1.21). Catalysed by catalase-peroxidase: GbCGDNIH4_1677.
- L-Phenylalanine <=> Phenethylamine. L-Phenylalanine <=> Phenethylamine + CO2 (R00699, EC 4.1.1.28). Catalysed by aromatic-L-amino-acid/L-tryptophan decarboxylase: GbCGDNIH4_0718.
- 4-Coumaryl alcohol <=> p-Hydroxyphenyl lignin (R04007, EC 1.11.1.21). Catalysed by catalase-peroxidase: GbCGDNIH4_1677.
- Coniferyl alcohol <=> Guaiacyl lignin (R02596, EC 1.11.1.21). Catalysed by catalase-peroxidase: GbCGDNIH4_1677.
- Sinapyl alcohol <=> Syringyl lignin (R03919, EC 1.11.1.21). Catalysed by catalase-peroxidase: GbCGDNIH4_1677.
- Itaconate <=> Itaconyl-CoA. ATP + Itaconate + CoA <=> ADP + Orthophosphate + Itaconyl-CoA (R02404, EC 6.2.1.5). Catalysed by succinyl-CoA synthetase alpha subunit: GbCGDNIH4_2069; succinyl-CoA synthetase beta subunit: GbCGDNIH4_2070.
- 2-Deoxy-5-keto-D-gluconic acid 6-phosphate <=> 2-Deoxy-5-keto-D-gluconic acid. 2-Deoxy-5-keto-D-gluconic acid + ATP <=> 2-Deoxy-5-keto-D-gluconic acid 6-phosphate + ADP (R05661, EC 2.7.1.92). Catalysed by 5-dehydro-2-deoxygluconokinase: GbCGDNIH4_7139.
- GTP <=> GMP. GTP + H2O <=> GMP + Diphosphate (R00426, EC 3.6.1.9). Catalysed by nucleoside triphosphate diphosphatase: GbCGDNIH4_1126.
- GTP <=> Guanosine 3'-diphosphate 5'-triphosphate. ATP + GTP <=> AMP + Guanosine 3'-diphosphate 5'-triphosphate (R00429, EC 2.7.6.5). Catalysed by GTP diphosphokinase / guanosine-3',5'-bis(diphosphate) 3'-diphosphatase: GbCGDNIH4_0989.
- Guanosine 3'-diphosphate 5'-triphosphate <=> Guanosine 3',5'-bis(diphosphate). Guanosine 3'-diphosphate 5'-triphosphate + H2O <=> Guanosine 3',5'-bis(diphosphate) + Orthophosphate (R03409, EC 3.6.1.11, 3.6.1.40). Catalysed by exopolyphosphatase / guanosine-5'-triphosphate,3'-diphosphate pyrophosphatase: GbCGDNIH4_0209, GbCGDNIH4_1145.
- Guanosine 3',5'-bis(diphosphate) <=> GDP. Guanosine 3',5'-bis(diphosphate) + H2O <=> GDP + Diphosphate (R00336, EC 3.1.7.2). Catalysed by GTP diphosphokinase / guanosine-3',5'-bis(diphosphate) 3'-diphosphatase: GbCGDNIH4_0989.
- GDP <=> GTP. GTP + Pyruvate <=> GDP + Phosphoenolpyruvate (R00430, EC 2.7.1.40). Catalysed by pyruvate kinase: GbCGDNIH4_0363.
- GTP <=> 3',5'-Cyclic GMP. GTP <=> 3',5'-Cyclic GMP + Diphosphate (R00434, EC 4.6.1.1). Catalysed by adenylate cyclase: GbCGDNIH4_1422.
- Guanine <=> GMP. GMP + Diphosphate <=> Guanine + 5-Phospho-alpha-D-ribose 1-diphosphate (R01229, EC 2.4.2.22). Catalysed by xanthine phosphoribosyltransferase: GbCGDNIH4_1116.
- Xanthine <=> Xanthosine 5'-phosphate. Xanthosine 5'-phosphate + Diphosphate <=> Xanthine + 5-Phospho-alpha-D-ribose 1-diphosphate (R02142, EC 2.4.2.22). Catalysed by xanthine phosphoribosyltransferase: GbCGDNIH4_1116.
- dGTP <=> dGMP. dGTP + H2O <=> dGMP + Diphosphate (R01855, EC 3.6.1.-). Catalysed by XTP/dITP diphosphohydrolase: GbCGDNIH4_0026.
- dGTP <=> Deoxyguanosine. dGTP + H2O <=> Deoxyguanosine + Triphosphate (R01856, EC 3.1.5.1). Catalysed by dGTPase: GbCGDNIH4_1261.
- Folinic acid <=> 5,10-Methenyltetrahydrofolate. ATP + Folinic acid + H+ <=> ADP + Orthophosphate + 5,10-Methenyltetrahydrofolate (R02301, EC 6.3.3.2). Catalysed by 5-formyltetrahydrofolate cyclo-ligase: GbCGDNIH4_1094.
- Tetrahydrofolate <=> 10-Formyltetrahydrofolate. L-Methionyl-tRNA + 10-Formyltetrahydrofolate <=> Tetrahydrofolate + N-Formylmethionyl-tRNA (R03940, EC 2.1.2.9). Catalysed by methionyl-tRNA formyltransferase: GbCGDNIH4_0691.
- Tetrahydrofolate <=> 5,10-Methenyltetrahydrofolate. 5'-Phosphoribosylglycinamide + 5,10-Methenyltetrahydrofolate + H2O <=> 5'-Phosphoribosyl-N-formylglycinamide + Tetrahydrofolate (R04326, EC 2.1.2.2). Catalysed by phosphoribosylglycinamide formyltransferase 1: GbCGDNIH4_2038.
- L-Methionine <=> Methanethiol. O-Acetyl-L-homoserine + Methanethiol <=> L-Methionine + Acetate (R00651, EC 2.5.1.49). Catalysed by O-acetylhomoserine (thiol)-lyase: GbCGDNIH4_0510.
- Thiosulfate <=> Sulfite. Thiosulfate + Cyanide ion <=> Sulfite + Thiocyanate (R01931, EC 2.8.1.1). Catalysed by thiosulfate/3-mercaptopyruvate sulfurtransferase: GbCGDNIH4_0971.
- Adenosine <=> Adenine. Adenosine + Orthophosphate <=> Adenine + alpha-D-Ribose 1-phosphate (R01561, EC 2.4.2.1). Catalysed by purine-nucleoside/S-methyl-5'-thioadenosine phosphorylase / adenosine deaminase: GbCGDNIH4_2312.
- AMP <=> Adenine. AMP + Diphosphate <=> Adenine + 5-Phospho-alpha-D-ribose 1-diphosphate (R00190, EC 2.4.2.7). Catalysed by adenine phosphoribosyltransferase: GbCGDNIH4_0336.
- ATP <=> AMP. ATP + H2O <=> AMP + Diphosphate (R00087, EC 3.6.1.9). Catalysed by nucleoside triphosphate diphosphatase: GbCGDNIH4_1126.
- ATP <=> 3',5'-Cyclic AMP. ATP <=> 3',5'-Cyclic AMP + Diphosphate (R00089, EC 4.6.1.1). Catalysed by adenylate cyclase: GbCGDNIH4_1422.
- dATP <=> dADP. dATP + Pyruvate <=> dADP + Phosphoenolpyruvate (R01138, EC 2.7.1.40). Catalysed by pyruvate kinase: GbCGDNIH4_0363.
- dADP <=> dAMP. ATP + dAMP <=> ADP + dADP (R01547, EC 2.7.4.3). Catalysed by adenylate kinase: GbCGDNIH4_0575.
- Dimethyl sulfone <=> Methanesulfonic acid. Dimethyl sulfone + 2 Reduced FMN + 2 Oxygen <=> Methanesulfonic acid + Formaldehyde + 2 FMN + 2 H2O (R10203, EC 1.14.14.35). Catalysed by dimethylsulfone monooxygenase: GbCGDNIH4_0643.
- Methanesulfonic acid <=> Sulfite. Methanesulfonic acid + Reduced FMN + Oxygen <=> FMN + Sulfite + H2O + Formaldehyde (R10206, EC 1.14.14.34, 1.14.14.5). Catalysed by alkanesulfonate monooxygenase: GbCGDNIH4_0256.
- Cob(I)yrinate a,c diamide <=> Adenosyl cobyrinate a,c diamide. Cob(I)yrinate a,c diamide + ATP <=> Adenosyl cobyrinate a,c diamide + Triphosphate (R05220, EC 2.5.1.17). Catalysed by cob(I)alamin adenosyltransferase: GbCGDNIH4_0095; cob(I)alamin adenosyltransferase: GbCGDNIH4_0655, GbCGDNIH4_0656.
- 1-(5'-Phosphoribosyl)-5-amino-4-imidazolecarboxamide <=> 5-Amino-4-imidazolecarboxyamide. 1-(5'-Phosphoribosyl)-5-amino-4-imidazolecarboxamide + Diphosphate <=> 5-Amino-4-imidazolecarboxyamide + 5-Phospho-alpha-D-ribose 1-diphosphate (R04378, EC 2.4.2.7). Catalysed by adenine phosphoribosyltransferase: GbCGDNIH4_0336.
- Dimethylallyl diphosphate <=> tRNA containing 6-isopentenyladenosine. Dimethylallyl diphosphate + tRNA adenine <=> Diphosphate + tRNA containing 6-isopentenyladenosine (R01122, EC 2.5.1.75). Catalysed by tRNA dimethylallyltransferase: GbCGDNIH4_1482.
- D-Fructose <=> D-Fructose 6-phosphate. ATP + D-Fructose <=> ADP + D-Fructose 6-phosphate (R00760, EC 2.7.1.4). Catalysed by fructokinase: GbCGDNIH4_0217.
- D-Fructose 1-phosphate <=> Glycerone phosphate. D-Fructose 1-phosphate <=> Glycerone phosphate + D-Glyceraldehyde (R02568, EC 4.1.2.13). Catalysed by fructose-bisphosphate aldolase, class I: GbCGDNIH4_1090.
- D-Fructose 1-phosphate <=> D-Fructose 1,6-bisphosphate. ATP + D-Fructose 1-phosphate <=> ADP + D-Fructose 1,6-bisphosphate (R13203, EC 2.7.1.56). Catalysed by 1-phosphofructokinase: GbCGDNIH4_0411.
- D-Mannose <=> D-Mannose 6-phosphate. Protein N(pi)-phospho-L-histidine + D-Mannose <=> Protein histidine + D-Mannose 6-phosphate (R02630, EC 2.7.1.191). Catalysed by mannose PTS system EIIA component: GbCGDNIH4_0396.
- D-Fructose <=> D-Fructose 1-phosphate. Protein N(pi)-phospho-L-histidine + D-Fructose <=> Protein histidine + D-Fructose 1-phosphate (R03232, EC 2.7.1.202). Catalysed by fructose PTS system EIIBC or EIIC component: GbCGDNIH4_0410.
- alpha-D-Glucose <=> beta-D-Glucose (R01602, EC 5.1.3.3). Catalysed by aldose 1-epimerase: GbCGDNIH4_0796.
- beta-D-Glucose <=> beta-D-Glucose 6-phosphate. ATP + beta-D-Glucose <=> ADP + beta-D-Glucose 6-phosphate (R01600, EC 2.7.1.2). Catalysed by glucokinase: GbCGDNIH4_0980.
- beta-D-Glucose <=> beta-D-Glucose 6-phosphate. Polyphosphate + beta-D-Glucose <=> Polyphosphate + beta-D-Glucose 6-phosphate (R02187, EC 2.7.1.63). Catalysed by polyphosphate glucokinase: GbCGDNIH4_0537.
- CTP <=> CMP. CTP + H2O <=> CMP + Diphosphate (R00515, EC 3.6.1.9, 3.6.1.-). Catalysed by nucleoside triphosphate diphosphatase: GbCGDNIH4_1126; nucleoside triphosphate pyrophosphatase: GbCGDNIH4_0004, GbCGDNIH4_1029.
- Cytidine <=> Uridine. Cytidine + H2O <=> Uridine + Ammonia (R01878, EC 3.5.4.5). Catalysed by cytidine deaminase: GbCGDNIH4_1383.
- CDP <=> CMP. ATP + CMP <=> ADP + CDP (R00512, EC 2.7.4.25). Catalysed by CMP/dCMP kinase: GbCGDNIH4_2024.
- dCTP <=> dUTP. dCTP + H2O <=> dUTP + Ammonia (R02325, EC 3.5.4.13). Catalysed by dCTP deaminase: GbCGDNIH4_1038.
- dUDP <=> dUMP. ATP + dUMP <=> ADP + dUDP (R02098, EC 2.7.4.9). Catalysed by dTMP kinase: GbCGDNIH4_1075.
- L-Lysine <=> (3S)-3,6-Diaminohexanoate (R00461, EC 5.4.3.2). Catalysed by lysine 2,3-aminomutase: GbCGDNIH4_1087.
- D-Lysine <=> 6-Amino-2-oxohexanoate. D-Lysine + 2-Oxo acid <=> 6-Amino-2-oxohexanoate + D-Amino acid (R02851, EC 2.6.1.21). Catalysed by D-alanine transaminase: GbCGDNIH4_1121.
- L-Serine <=> Dehydroalanine. L-Serine <=> Dehydroalanine + H2O (R00590, EC 4.3.1.17). Catalysed by L-serine dehydratase: GbCGDNIH4_0078.
- L-Serine <=> 5,10-Methylenetetrahydromethanopterin. L-Serine + 5,6,7,8-Tetrahydromethanopterin <=> 5,10-Methylenetetrahydromethanopterin + Glycine + H2O (R09099, EC 2.1.2.1). Catalysed by glycine hydroxymethyltransferase: GbCGDNIH4_1008.
- D-Glycerate <=> 2-Hydroxy-3-oxopropanoate. D-Glycerate + NAD+ <=> 2-Hydroxy-3-oxopropanoate + NADH + H+ (R01745, EC 1.1.1.60). Catalysed by 2-hydroxy-3-oxopropionate reductase: GbCGDNIH4_0961.
- D-Glycerate <=> 2-Hydroxy-3-oxopropanoate. D-Glycerate + NADP+ <=> 2-Hydroxy-3-oxopropanoate + NADPH + H+ (R01747, EC 1.1.1.60). Catalysed by 2-hydroxy-3-oxopropionate reductase: GbCGDNIH4_0961.
- N-Acetyl-D-glucosamine <=> N-Acetyl-alpha-D-glucosamine 1-phosphate. N-Acetyl-D-glucosamine + ATP <=> N-Acetyl-alpha-D-glucosamine 1-phosphate + ADP (R08968, EC 2.7.1.162, 2.7.1.-). Catalysed by N-acetylmuramate 1-kinase: GbCGDNIH4_2007.
- Chitobiose <=> N-Acetyl-D-glucosamine. Chitobiose + H2O <=> 2 N-Acetyl-D-glucosamine (R00022, EC 3.2.1.52). Catalysed by beta-N-acetylhexosaminidase: GbCGDNIH4_1258.
- Uroporphyrinogen I <=> Coproporphyrinogen I. Uroporphyrinogen I <=> Coproporphyrinogen I + 4 CO2 (R04972, EC 4.1.1.37). Catalysed by uroporphyrinogen decarboxylase: GbCGDNIH4_0002.
- Heme <=> Heme O. Heme + H2O + trans,trans-Farnesyl diphosphate <=> Heme O + Diphosphate (R07411, EC 2.5.1.141). Catalysed by heme o synthase: GbCGDNIH4_2257.
- Heme O <=> Heme A. Heme O + H2O + 2 Acceptor <=> Heme A + 2 Reduced acceptor (R07412, EC 1.17.99.9). Catalysed by heme a synthase: GbCGDNIH4_2184.
- Hydroxyproline <=> L-1-Pyrroline-3-hydroxy-5-carboxylate. Hydroxyproline + NAD+ <=> L-1-Pyrroline-3-hydroxy-5-carboxylate + NADH + H+ (R03291, EC 1.5.1.2). Catalysed by pyrroline-5-carboxylate reductase: GbCGDNIH4_2307.
- Hydroxyproline <=> L-1-Pyrroline-3-hydroxy-5-carboxylate. Hydroxyproline + NADP+ <=> L-1-Pyrroline-3-hydroxy-5-carboxylate + NADPH + H+ (R03293, EC 1.5.1.2). Catalysed by pyrroline-5-carboxylate reductase: GbCGDNIH4_2307.
- UMP <=> UTP. UTP + H2O <=> UMP + Diphosphate (R00662, EC 3.6.1.9, 3.6.1.-). Catalysed by nucleoside triphosphate diphosphatase: GbCGDNIH4_1126; nucleoside triphosphate pyrophosphatase: GbCGDNIH4_0004, GbCGDNIH4_1029.
- UMP <=> Uracil. UMP + Diphosphate <=> Uracil + 5-Phospho-alpha-D-ribose 1-diphosphate (R00966, EC 2.4.2.9). Catalysed by uracil phosphoribosyltransferase: GbCGDNIH4_2367.
- Riboflavin <=> FMN. FMN + H2O <=> Riboflavin + Orthophosphate (R00548, EC 3.1.3.2). Catalysed by 4-phytase / acid phosphatase: GbCGDNIH4_1410; acid phosphatase (class A): GbCGDNIH4_0469, GbCGDNIH4_1821.
- Thiamin diphosphate <=> Thiamin triphosphate. Thiamin diphosphate + ADP <=> Thiamin triphosphate + AMP (R11319, EC 2.7.4.3). Catalysed by adenylate kinase: GbCGDNIH4_0575.
- Inositol 1-phosphate <=> myo-Inositol. Inositol 1-phosphate + H2O <=> myo-Inositol + Orthophosphate (R01185, EC 3.1.3.25). Catalysed by myo-inositol-1(or 4)-monophosphatase: GbCGDNIH4_1084.
- myo-Inositol <=> 2,4,6/3,5-Pentahydroxycyclohexanone. myo-Inositol + NAD+ <=> 2,4,6/3,5-Pentahydroxycyclohexanone + NADH + H+ (R01183, EC 1.1.1.18). Catalysed by myo-inositol 2-dehydrogenase / D-chiro-inositol 1-dehydrogenase: GbCGDNIH4_7140.
- 2,4,6/3,5-Pentahydroxycyclohexanone <=> 3D-3,5/4-Trihydroxycyclohexane-1,2-dione. 2,4,6/3,5-Pentahydroxycyclohexanone <=> 3D-3,5/4-Trihydroxycyclohexane-1,2-dione + H2O (R02782, EC 4.2.1.44). Catalysed by inosose dehydratase: GbCGDNIH4_7137.
- 3D-3,5/4-Trihydroxycyclohexane-1,2-dione <=> 5-Deoxy-D-glucuronate. 3D-3,5/4-Trihydroxycyclohexane-1,2-dione + H2O <=> 5-Deoxy-D-glucuronate (R08603, EC 3.7.1.22). Catalysed by 3D-(3,5/4)-trihydroxycyclohexane-1,2-dione acylhydrolase (decyclizing): GbCGDNIH4_7138.
- 5-Deoxy-D-glucuronate <=> 2-Deoxy-5-keto-D-gluconic acid (R08503, EC 5.3.1.30). Catalysed by 5-deoxy-glucuronate isomerase: GbCGDNIH4_7136.
- Menaquinone <=> Menaquinol. Menaquinone + H+ + NADH <=> Menaquinol + NAD+ (R02964, EC 1.6.5.2). Catalysed by NAD(P)H dehydrogenase (quinone): GbCGDNIH4_7084.
- 2-Polyprenyl-6-methoxyphenol <=> 2-Polyprenyl-6-methoxy-1,4-benzoquinone. 2-Polyprenyl-6-methoxyphenol + Oxygen <=> 2-Polyprenyl-6-methoxy-1,4-benzoquinone + H2O (R08773, EC 1.14.13.-). Catalysed by 2-octaprenyl-6-methoxyphenol hydroxylase: GbCGDNIH4_2137.
- 2-Polyprenyl-6-methoxy-1,4-benzoquinone <=> 2-Polyprenyl-3-methyl-6-methoxy-1,4-benzoquinone. 2-Polyprenyl-6-methoxy-1,4-benzoquinone + S-Adenosyl-L-methionine <=> 2-Polyprenyl-3-methyl-6-methoxy-1,4-benzoquinone + S-Adenosyl-L-homocysteine (R08774). Catalysed by demethylmenaquinone methyltransferase / 2-methoxy-6-polyprenyl-1,4-benzoquinol methylase: GbCGDNIH4_0158.
- 2-Polyprenyl-3-methyl-6-methoxy-1,4-benzoquinone <=> 2-Polyprenyl-3-methyl-5-hydroxy-6-methoxy-1,4-benzoquinone. 2-Polyprenyl-3-methyl-6-methoxy-1,4-benzoquinone + Reduced acceptor + Oxygen <=> 2-Polyprenyl-3-methyl-5-hydroxy-6-methoxy-1,4-benzoquinone + Acceptor + H2O (R08775, EC 1.14.13.-). Catalysed by 3-demethoxyubiquinol 3-hydroxylase: GbCGDNIH4_0714.
- Links Ubiquinol and Ubiquinone. 2 Ubiquinol + Oxygen + 4 H+ <=> 2 Ubiquinone + 2 H2O + 4 H+ (R11325, EC 7.1.1.7). Catalysed by cytochrome bd ubiquinol oxidase subunit I: GbCGDNIH4_0136; cytochrome bd ubiquinol oxidase subunit II: GbCGDNIH4_0137.
- Links Ubiquinol and Ubiquinone. 2 Ubiquinol + Oxygen + 8 H+ <=> 2 Ubiquinone + 2 H2O + 8 H+ (R11335, EC 7.1.1.3). Catalysed by cytochrome o ubiquinol oxidase subunit II: GbCGDNIH4_1276; cytochrome o ubiquinol oxidase subunit I: GbCGDNIH4_1275.
- L-Homocysteine <=> L-Methionine. S-Methyl-L-methionine + L-Homocysteine <=> 2 L-Methionine (R11063, EC 2.1.1.10). Catalysed by homocysteine S-methyltransferase: GbCGDNIH4_1976.
- UDP-N-acetylmuramoyl-L-alanyl-gamma-D-glutamyl-meso-2,6-diaminopimelate <=> UDP-N-acetylmuramoyl-L-alanyl-D-glutamyl-6-carboxy-L-lysyl-D-alanyl-D-alanine. ATP + UDP-N-acetylmuramoyl-L-alanyl-gamma-D-glutamyl-meso-2,6-diaminopimelate + D-Alanyl-D-alanine <=> ADP + Orthophosphate + UDP-N-acetylmuramoyl-L-alanyl-D-glutamyl-6-carboxy-L-lysyl-D-alanyl-D-alanine (R04617, EC 6.3.2.10). Catalysed by UDP-N-acetylmuramoyl-tripeptide--D-alanyl-D-alanine ligase: GbCGDNIH4_0433.
- UDP-N-acetylmuramoyl-L-alanyl-D-glutamyl-6-carboxy-L-lysyl-D-alanyl-D-alanine <=> Undecaprenyl-diphospho-N-acetylmuramoyl-L-alanyl-D-glutamyl-meso-2,6-diaminopimeloyl-D-alanyl-D-alanine. UDP-N-acetylmuramoyl-L-alanyl-D-glutamyl-6-carboxy-L-lysyl-D-alanyl-D-alanine + di-trans,poly-cis-Undecaprenyl phosphate <=> UMP + Undecaprenyl-diphospho-N-acetylmuramoyl-L-alanyl-D-glutamyl-meso-2,6-diaminopimeloyl-D-alanyl-D-alanine (R05630, EC 2.7.8.13). Catalysed by phospho-N-acetylmuramoyl-pentapeptide-transferase: GbCGDNIH4_0432.
- Undecaprenyl-diphospho-N-acetylmuramoyl-L-alanyl-D-glutamyl-meso-2,6-diaminopimeloyl-D-alanyl-D-alanine <=> Undecaprenyl-diphospho-N-acetylmuramoyl-(N-acetylglucosamine)-L-alanyl-D-glutamyl-meso-2,6-diaminopimeloyl-D-alanyl-D-alanine. Undecaprenyl-diphospho-N-acetylmuramoyl-L-alanyl-D-glutamyl-meso-2,6-diaminopimeloyl-D-alanyl-D-alanine + UDP-N-acetyl-alpha-D-glucosamine <=> Undecaprenyl-diphospho-N-acetylmuramoyl-(N-acetylglucosamine)-L-alanyl-D-glutamyl-meso-2,6-diaminopimeloyl-D-alanyl-D-alanine + UDP (R05032, EC 2.4.1.227). Catalysed by UDP-N-acetylglucosamine--N-acetylmuramyl-(pentapeptide) pyrophosphoryl-undecaprenol N-acetylglucosamine transferase: GbCGDNIH4_0429.
- UDP-glucose <=> D-Glucose 1-phosphate. UDP-glucose + H2O <=> UMP + D-Glucose 1-phosphate (R00287, EC 3.6.1.9). Catalysed by nucleoside triphosphate diphosphatase: GbCGDNIH4_1126.
- UDP-glucose <=> alpha,alpha'-Trehalose 6-phosphate. UDP-glucose + alpha-D-Glucose 6-phosphate <=> UDP + alpha,alpha'-Trehalose 6-phosphate (R02737, EC 2.4.1.15). Catalysed by trehalose 6-phosphate synthase: GbCGDNIH4_0746, GbCGDNIH4_1731.
- alpha,alpha'-Trehalose 6-phosphate <=> alpha,alpha-Trehalose. alpha,alpha'-Trehalose 6-phosphate + H2O <=> alpha,alpha-Trehalose + Orthophosphate (R02778, EC 3.1.3.12). Catalysed by trehalose 6-phosphate phosphatase: GbCGDNIH4_1732.
- O-Succinyl-L-homoserine <=> L-Homocysteine. O-Succinyl-L-homoserine + Hydrogen sulfide <=> L-Homocysteine + Succinate (R01288, EC 2.5.1.-). Catalysed by O-succinylhomoserine sulfhydrylase: GbCGDNIH4_0089.
- (Indol-3-yl)acetamide <=> Indole-3-acetate. (Indol-3-yl)acetamide + H2O <=> Indole-3-acetate + Ammonia (R03096, EC 3.5.1.4). Catalysed by amidase: GbCGDNIH4_1839.
- 3-Hydroxyanthranilate <=> Cinnavalininate. 2 3-Hydroxyanthranilate + 4 Oxygen <=> Cinnavalininate + 2 Superoxide + 2 Hydrogen peroxide + 2 H+ (R02670, EC 1.11.1.21, 1.11.1.6). Catalysed by catalase: GbCGDNIH4_1598, GbCGDNIH4_1615, GbCGDNIH4_1969; catalase-peroxidase: GbCGDNIH4_1677.
- Nicotinate D-ribonucleotide <=> Nicotinate. Nicotinate D-ribonucleotide + Diphosphate + ADP + Orthophosphate <=> Nicotinate + 5-Phospho-alpha-D-ribose 1-diphosphate + ATP + H2O + H+ (R01724, EC 6.3.4.21). Catalysed by nicotinate phosphoribosyltransferase: GbCGDNIH4_1419.
- Nicotinate D-ribonucleotide <=> Deamino-NAD+. Deamino-NAD+ + H2O <=> AMP + Nicotinate D-ribonucleotide (R03004, EC 3.6.1.9). Catalysed by nucleoside triphosphate diphosphatase: GbCGDNIH4_1126.
- NAD+ <=> NADP+. ATP + NAD+ <=> ADP + NADP+ (R00104, EC 2.7.1.23). Catalysed by NAD+ kinase: GbCGDNIH4_0329.
- NAD+ <=> NADP+. NADPH + NAD+ <=> NADP+ + NADH (R00112, EC 1.6.1.1). Catalysed by NAD(P) transhydrogenase: GbCGDNIH4_1246.
- dGDP <=> dGTP. dGTP + Pyruvate <=> dGDP + Phosphoenolpyruvate (R01858, EC 2.7.1.40). Catalysed by pyruvate kinase: GbCGDNIH4_0363.
- dGDP <=> dGMP. ATP + dGMP <=> ADP + dGDP (R02090, EC 2.7.4.8). Catalysed by guanylate kinase: GbCGDNIH4_2205.
- dCDP <=> dCMP. ATP + dCMP <=> ADP + dCDP (R01665, EC 2.7.4.25). Catalysed by CMP/dCMP kinase: GbCGDNIH4_2024.
- L-Alanine <=> D-Alanine (R00401, EC 5.1.1.1). Catalysed by alanine racemase: GbCGDNIH4_2218.
- Formylmethanofuran <=> Formate. Formylmethanofuran + H2O <=> Formate + Methanofuran (R08060, EC 1.2.7.12). Catalysed by formylmethanofuran dehydrogenase subunit A: GbCGDNIH4_0779; formylmethanofuran dehydrogenase subunit B: GbCGDNIH4_0778; formylmethanofuran dehydrogenase subunit C: GbCGDNIH4_0781.
- Formate <=> CO2. Formate + NAD+ <=> H+ + CO2 + NADH (R00519, EC 1.17.1.9). Catalysed by formate dehydrogenase major subunit: GbCGDNIH4_1934; formate dehydrogenase iron-sulfur subunit: GbCGDNIH4_1933; formate dehydrogenase subunit delta: GbCGDNIH4_1936; formate dehydrogenase subunit gamma: GbCGDNIH4_1932.
- 5,10-Methenyltetrahydromethanopterin <=> 5,10-Methylenetetrahydromethanopterin. 5,10-Methylenetetrahydromethanopterin + NADP+ <=> 5,10-Methenyltetrahydromethanopterin + NADPH (R08059, EC 1.5.1.-). Catalysed by methylenetetrahydrofolate/methylenetetrahydromethanopterin dehydrogenase (NADP+): GbCGDNIH4_0050; methylene-tetrahydromethanopterin dehydrogenase: GbCGDNIH4_0775.
- 4-Guanidinobutanamide <=> 4-Guanidinobutanoate. 4-Guanidinobutanamide + H2O <=> 4-Guanidinobutanoate + Ammonia (R03180, EC 3.5.1.4). Catalysed by amidase: GbCGDNIH4_1839.
- D-Arginine <=> 5-Guanidino-2-oxopentanoate. D-Arginine + 2-Oxo acid <=> 5-Guanidino-2-oxopentanoate + D-Amino acid (R02924, EC 2.6.1.21). Catalysed by D-alanine transaminase: GbCGDNIH4_1121.
- Indole <=> L-Tryptophan. L-Serine + Indole <=> L-Tryptophan + H2O (R00674, EC 4.2.1.20). Catalysed by tryptophan synthase alpha chain: GbCGDNIH4_2014; tryptophan synthase beta chain: GbCGDNIH4_2015.
- Pyridoxal phosphate <=> Pyridoxamine phosphate. Pyridoxamine phosphate + H2O + Oxygen <=> Pyridoxal phosphate + Ammonia + Hydrogen peroxide (R00277, EC 1.4.3.5). Catalysed by pyridoxamine 5'-phosphate oxidase: GbCGDNIH4_0226.
- Pyridoxamine phosphate <=> Pyridoxamine. ATP + Pyridoxamine <=> ADP + Pyridoxamine phosphate (R02493, EC 2.7.1.35). Catalysed by pyridoxine kinase: GbCGDNIH4_1354.
- D-Gluconic acid <=> 6-Phospho-D-gluconate. ATP + D-Gluconic acid <=> ADP + 6-Phospho-D-gluconate (R01737, EC 2.7.1.12). Catalysed by gluconokinase: GbCGDNIH4_0859.
- O-Phospho-L-serine <=> L-Cysteine. O-Phospho-L-serine + Hydrogen sulfide <=> L-Cysteine + Orthophosphate (R07274, EC 2.5.1.47). Catalysed by cysteine synthase: GbCGDNIH4_0906, GbCGDNIH4_1397.
- dTTP <=> dTMP. dTTP + H2O <=> dTMP + Diphosphate (R11323, EC 3.6.1.9, 3.6.1.-). Catalysed by nucleoside triphosphate diphosphatase: GbCGDNIH4_1126; nucleoside triphosphate pyrophosphatase: GbCGDNIH4_0004, GbCGDNIH4_1029.
- 7,8-Diaminononanoate <=> 8-Amino-7-(carboxyamino)nonanoate. 7,8-Diaminononanoate + CO2 <=> 8-Amino-7-(carboxyamino)nonanoate (R12933, EC 6.3.3.3). Catalysed by dethiobiotin synthetase: GbCGDNIH4_0496.
- Biotin <=> Biotinyl-5'-AMP. ATP + Biotin <=> Diphosphate + Biotinyl-5'-AMP (R01074, EC 6.3.4.15). Catalysed by BirA family transcriptional regulator, biotin operon repressor / biotin---[acetyl-CoA-carboxylase] ligase: GbCGDNIH4_1288.
- Biotinyl-5'-AMP <=> Holo-[carboxylase]. Biotinyl-5'-AMP + Apo-[carboxylase] <=> AMP + Holo-[carboxylase] (R05145, EC 6.3.4.15). Catalysed by BirA family transcriptional regulator, biotin operon repressor / biotin---[acetyl-CoA-carboxylase] ligase: GbCGDNIH4_1288.
- Urea <=> Urea-1-carboxylate. ATP + Urea + HCO3- <=> ADP + Orthophosphate + Urea-1-carboxylate (R00774, EC 6.3.4.6). Catalysed by urea/guanidine carboxylase: GbCGDNIH4_1745.
- Urea-1-carboxylate <=> CO2. Urea-1-carboxylate + H2O <=> 2 CO2 + 2 Ammonia (R00005, EC 3.5.1.54). Catalysed by allophanate hydrolase: GbCGDNIH4_1744.
- Urea <=> HCO3-. Urea + 2 H2O <=> HCO3- + 2 Ammonia (R13420, EC 3.5.1.5). Catalysed by urease subunit alpha: GbCGDNIH4_2164; urease subunit beta: GbCGDNIH4_2163; urease subunit gamma: GbCGDNIH4_2162.
- HCO3- <=> CO2. HCO3- + H+ <=> CO2 + H2O (R10092, EC 4.2.1.1). Catalysed by carbonic anhydrase: GbCGDNIH4_0056, GbCGDNIH4_1902.
- alpha-Maltose 1-phosphate <=> Amylose. alpha-Maltose 1-phosphate + Amylose(n) <=> Orthophosphate + Amylose(n+2) (R09994, EC 2.4.99.16). Catalysed by starch synthase (maltosyl-transferring): GbCGDNIH4_0752.
- Starch <=> Dextrin. Starch <=> Dextrin + Maltose (R02112, EC 3.2.1.1). Catalysed by maltose alpha-D-glucosyltransferase / alpha-amylase: GbCGDNIH4_0751.

The pathway described above: Metabolic pathways - Granulibacter bethesdensis CGDNIH4
KEGG pathway gbs01100
